Phenylalanine, tyrosine and tryptophan biosynthesis in Isosphaera pallida ATCC 43644
Subsystem of KBase model GCF_000186345.1, a genome-scale metabolic model of Isosphaera pallida ATCC 43644. It holds 18 reactions and 18 genes.
The model file names no subsystems; reactions are grouped by the subsystem or pathway that their identifiers have in BiGG, VMH, KEGG or MetaCyc, so a group may be only a fragment of its pathway.

1. ATP:shikimate 3-phosphotransferase, EC 2.7.1.71
   ATP + Shikimate <-> ADP + H+ + 3-phosphoshikimate  (cytosol)
   Genes: ISOP_RS03405

2. Phosphoenolpyruvate:3-phosphoshikimate 5-O-(1-carboxyvinyl)-transferase, EC 2.5.1.19
   Phosphoenolpyruvate + 3-phosphoshikimate <-> Phosphate + 5-O--1-Carboxyvinyl-3-phosphoshikimate  (cytosol)
   Genes: ISOP_RS00720

3. 5-O-(1-Carboxyvinyl)-3-phosphoshikimate phosphate-lyase (chorismate-forming), EC 4.2.3.5
   5-O--1-Carboxyvinyl-3-phosphoshikimate -> Phosphate + Chorismate  (cytosol)
   Genes: ISOP_RS04820

4. Chorismate pyruvate-lyase (amino-accepting), EC 4.1.3.27
   L-Glutamine + Chorismate -> Pyruvate + L-Glutamate + H+ + Anthranilate  (cytosol)
   Genes: ISOP_RS02870 and ISOP_RS18320

5. N-(5-Phospho-D-ribosyl)anthranilate:pyrophosphate phosphoribosyl-transferase, EC 2.4.2.18
   Anthranilate + PRPP -> PPi + H+ + N-5-phosphoribosyl-anthranilate  (cytosol)
   Genes: ISOP_RS19675

6. N-(5-Phospho-beta-D-ribosyl)anthranilate ketol-isomerase, EC 5.3.1.24
   N-5-phosphoribosyl-anthranilate <-> 1-(2-carboxyphenylamino)-1-deoxyribulose 5-phosphate  (cytosol)
   Genes: ISOP_RS02445

7. 1-(2-Carboxyphenylamino)-1-deoxy-D-ribulose-5-phosphate carboxy-lyase(cyclizing), EC 4.1.1.48
   H+ + 1-(2-carboxyphenylamino)-1-deoxyribulose 5-phosphate -> H2O + CO2 + Indoleglycerol phosphate  (cytosol)
   Genes: ISOP_RS19655

8. (1S,2R)-1-C-(indol-3-yl)glycerol 3-phosphate D-glyceraldehyde-3-phosphate-lyase, EC 4.1.2.8, 4.2.1.20
   Indoleglycerol phosphate <-> Glyceraldehyde3-phosphate + indol  (cytosol)
   Genes: ISOP_RS14930 and ISOP_RS14940

9. L-serine hydro-lyase (adding indole; L-tryptophan-forming), EC 4.2.1.122, 4.2.1.20
   L-Serine + indol -> H2O + L-Tryptophan  (cytosol)
   Genes: ISOP_RS14930 and ISOP_RS14940

10. chorismate pyruvate-lyase (amino-accepting; anthranilate-forming), EC 4.1.3.27
   NH3 + Chorismate -> H2O + Pyruvate + H+ + Anthranilate  (cytosol)
   Genes: ISOP_RS02870 and ISOP_RS18320

11. Chorismate pyruvatemutase, EC 5.4.99.5
   Chorismate -> Prephenate  (cytosol)

12. Prephenate:NAD+ oxidoreductase(decarboxylating), EC 1.3.1.12
   NAD + Prephenate -> NADH + CO2 + p-hydroxyphenylpyruvate  (cytosol)
   Genes: ISOP_RS09750

13. Prephenate:NADP+ oxidoreductase(decarboxylating), EC 1.3.1.13
   NADP + Prephenate -> NADPH + CO2 + p-hydroxyphenylpyruvate  (cytosol)
   Genes: ISOP_RS09750

14. prephenate hydro-lyase (decarboxylating; phenylpyruvate-forming), EC 4.2.1.51, 4.2.1.91
   H+ + Prephenate -> H2O + CO2 + Phenylpyruvate  (cytosol)
   Genes: ISOP_RS03800

15. Shikimate:NADP+ 3-oxidoreductase, EC 1.1.1.25, 1.1.1.282
   NADP + Shikimate <-> NADPH + H+ + 3-Dehydroshikimate  (cytosol)
   Genes: ISOP_RS03400

16. Phosphoenolpyruvate:D-erythrose-4-phosphate C-(1-carboxyvinyl)transferase (phosphate hydrolysing, 2-carboxy-2-oxoethyl-forming), EC 2.5.1.54, 4.1.2.15
   H2O + Phosphoenolpyruvate + D-Erythrose4-phosphate -> Phosphate + DAHP  (cytosol)
   Genes: ISOP_RS12060 and ISOP_RS18440 and ISOP_RS11130

17. 2-Dehydro-3-deoxy-D-arabino-heptonate 7-phosphate phosphate-lyase (cyclyzing), EC 4.2.3.4
   DAHP -> Phosphate + 5-Dehydroquinate  (cytosol)
   Genes: ISOP_RS09795 and ISOP_RS05650

18. 3-Dehydroquinate hydro-lyase, EC 4.2.1.10
   5-Dehydroquinate -> H2O + 3-Dehydroshikimate  (cytosol)
   Genes: ISOP_RS03400

Genes: ISOP_RS14930, ISOP_RS14940, ISOP_RS03405, ISOP_RS09750, ISOP_RS09795, ISOP_RS05650, ISOP_RS02870, ISOP_RS18320, ISOP_RS03400, ISOP_RS03800, ISOP_RS04820, ISOP_RS02445, ISOP_RS19675, ISOP_RS00720, ISOP_RS12060, ISOP_RS18440, ISOP_RS11130, ISOP_RS19655